Pantothenate and CoA biosynthesis - Bacillus cereus Q1
KEGG pathway bcq00770
Organism: Bacillus cereus Q1 (Prokaryotes > Bacteria > Bacilli > Bacillus)
Derived from the reference map by orthology, which does not show that the pathway is active here.
Class: Metabolism > Metabolism of cofactors and vitamins

Pantothenate biosynthesis, valine/L-aspartate => pantothenate (module M00119, complete in this genome):
Step 1: L-Valine <=> 3-Methyl-2-oxobutanoic acid. L-Valine + 2-Oxoglutarate <=> 3-Methyl-2-oxobutanoic acid + L-Glutamate (R01214, EC 2.6.1.42). Catalysed by branched-chain amino acid aminotransferase: ilvE (BCQ_1469), ilvE (BCQ_1850).
Step 2: 3-Methyl-2-oxobutanoic acid => 2-Dehydropantoate. 5,10-Methylenetetrahydrofolate + 3-Methyl-2-oxobutanoic acid + H2O <=> Tetrahydrofolate + 2-Dehydropantoate (R01226, EC 2.1.2.11). Catalysed by 3-methyl-2-oxobutanoate hydroxymethyltransferase: panB (BCQ_1608).
Step 3: 2-Dehydropantoate <=> (R)-Pantoate. (R)-Pantoate + NADP+ <=> 2-Dehydropantoate + NADPH + H+ (R02472, EC 1.1.1.169). Catalysed by 2-dehydropantoate 2-reductase: BCQ_1877, BCQ_3706.
Step 4: New starting compound: L-Aspartate => beta-Alanine. L-Aspartate <=> beta-Alanine + CO2 (R00489, EC 4.1.1.11). Catalysed by aspartate 1-decarboxylase: panD (BCQ_1610).
Step 5: (R)-Pantoate + beta-Alanine => Pantothenate. ATP + (R)-Pantoate + beta-Alanine <=> AMP + Diphosphate + Pantothenate (R02473, EC 6.3.2.1). Catalysed by pantoate--beta-alanine ligase: panC (BCQ_1609).

Coenzyme A biosynthesis, pantothenate => CoA (module M00120, complete in this genome):
Step 1: Pantothenate => D-4'-Phosphopantothenate. ATP + Pantothenate <=> ADP + D-4'-Phosphopantothenate (R03018, EC 2.7.1.33). Catalysed by type III pantothenate kinase: BCQ_0075; type II pantothenate kinase: BCQ_2736.
Step 2: D-4'-Phosphopantothenate => (R)-4'-Phosphopantothenoyl-L-cysteine. CTP + D-4'-Phosphopantothenate + L-Cysteine <=> CMP + Diphosphate + (R)-4'-Phosphopantothenoyl-L-cysteine (R04231, EC 6.3.2.5). Catalysed by phosphopantothenoylcysteine decarboxylase / phosphopantothenate---cysteine ligase: coaBC (BCQ_3654).
Step 3: (R)-4'-Phosphopantothenoyl-L-cysteine => Pantetheine 4'-phosphate. (R)-4'-Phosphopantothenoyl-L-cysteine <=> Pantetheine 4'-phosphate + CO2 (R03269, EC 4.1.1.36). Catalysed by phosphopantothenoylcysteine decarboxylase / phosphopantothenate---cysteine ligase: coaBC.
Step 4: Pantetheine 4'-phosphate <=> Dephospho-CoA. ATP + Pantetheine 4'-phosphate <=> Diphosphate + Dephospho-CoA (R03035, EC 2.7.7.3). Catalysed by pantetheine-phosphate adenylyltransferase: coaD (BCQ_3716).
Step 5: Dephospho-CoA => CoA. ATP + Dephospho-CoA <=> ADP + CoA (R00130, EC 2.7.1.24). Catalysed by dephospho-CoA kinase: BCQ_4387.

Further reactions:
3-Aminopropanal => beta-Alanine. 3-Aminopropanal + NAD+ + H2O <=> beta-Alanine + NADH + H+ (R00904, EC 1.2.1.3). Catalysed by aldehyde dehydrogenase (NAD+): ywdH (BCQ_1358), aldA (BCQ_2670), dhaS (BCQ_3348).
CoA + Apo-[acyl-carrier protein] => Acyl-carrier protein + Adenosine 3',5'-bisphosphate. CoA + Apo-[acyl-carrier protein] <=> Adenosine 3',5'-bisphosphate + Acyl-carrier protein (R01625, EC 2.7.8.7, 2.7.8.-). Catalysed by holo-[acyl-carrier protein] synthase: acpS (BCQ_0266); 4'-phosphopantetheinyl transferase: sfp (BCQ_2301).
Pyruvate => (S)-2-Acetolactate. (S)-2-Acetolactate + CO2 <=> 2 Pyruvate (R00226, EC 2.2.1.6). Catalysed by acetolactate synthase I/II/III large subunit: ilvB (BCQ_0386), alsS (BCQ_0956), ilvB (BCQ_1470), ilvB (BCQ_1851); acetolactate synthase I/III small subunit: ilvH (BCQ_1471), BCQ_1852.
(S)-2-Acetolactate => (R)-2,3-Dihydroxy-3-methylbutanoate. (R)-2,3-Dihydroxy-3-methylbutanoate + NADP+ <=> (S)-2-Acetolactate + NADPH + H+ (R04439, EC 1.1.1.86). Catalysed by ketol-acid reductoisomerase: ilvC (BCQ_1472), ilvC (BCQ_1853).
(R)-2,3-Dihydroxy-3-methylbutanoate => 3-Methyl-2-oxobutanoic acid. (R)-2,3-Dihydroxy-3-methylbutanoate <=> 3-Methyl-2-oxobutanoic acid + H2O (R04441, EC 4.2.1.9). Catalysed by dihydroxy-acid dehydratase: ilvD (BCQ_1854).
Pantetheine => Pantetheine 4'-phosphate. ATP + Pantetheine <=> ADP + Pantetheine 4'-phosphate (R02971, EC 2.7.1.33). Catalysed by type III pantothenate kinase: BCQ_0075; type II pantothenate kinase: BCQ_2736.
N-((R)-Pantothenoyl)-L-cysteine => (R)-4'-Phosphopantothenoyl-L-cysteine. ATP + N-((R)-Pantothenoyl)-L-cysteine <=> ADP + (R)-4'-Phosphopantothenoyl-L-cysteine (R04391, EC 2.7.1.33). Catalysed by type III pantothenate kinase: BCQ_0075; type II pantothenate kinase: BCQ_2736.

Modules complete in this genome:
Valine/isoleucine biosynthesis, pyruvate => valine / 2-oxobutanoate => isoleucine (M00019)
Pantothenate biosynthesis, valine/L-aspartate => pantothenate (M00119)
Coenzyme A biosynthesis, pantothenate => CoA (M00120)
